Path2Models BMID000000141509: Galactose metabolism
Organism: Clostridium thermocellum (strain ATCC 27405 / DSM 1237)
11 reactions and 12 genes.
The model assigns no subsystems; reactions are grouped by the KEGG pathway of their KEGG reaction, so a group may be only a fragment of its pathway. Arrows are two-way because the pipeline did not curate directions.

reaction | equation | compartment | EC | gene rule | PMID
alpha-D-Glucose 1-phosphate 1,6-phosphomutase | alpha-D-glucose 6-phosphate(2-) ⇌ alpha-D-glucose 1-phosphate(2-) | intracellular | 5.4.2.10, 5.4.2.2, 5.4.2.5, 5.4.2.6, 5.4.2.8 | CTHE_RS06570 or MetaCyc_GIW8_1315_MONOMER | -
UTP:alpha-D-glucose-1-phosphate uridylyltransferase | H(+) + diphosphate(3-) + UDP-D-glucose(2-) ⇌ H(+) + UTP (3-) + alpha-D-glucose 1-phosphate(2-) | intracellular | 2.7.7.9 | galU or MetaCyc_GIW8_2252_MONOMER | -
UTP:D-Tagatose 6-phosphate 1-phosphotransferase | 2 H(+) + D-tagatose 1,6-bisphosphate + UDP ⇌ UTP (3-) + D-tagatofuranose 6-phosphate(2-) | intracellular | 2.7.1.11 | CTHE_RS01815 or pfkA or CTHE_RS10145 | -
ATP:D-tagatose-6-phosphate 1-phosphotransferase | H(+) + D-tagatose 1,6-bisphosphate + ADP ⇌ ATP + D-tagatofuranose 6-phosphate(2-) | intracellular | 2.7.1.11, 2.7.1.144, 2.7.1.145, 2.7.1.56 | CTHE_RS10145 or CTHE_RS01815 or pfkA or MetaCyc_GIW8_2018_MONOMER | -
CTP:D-Tagatose 6-phosphate 1-phosphotransferase | 2 H(+) + D-tagatose 1,6-bisphosphate + CDP ⇌ CTP(3-) + D-tagatofuranose 6-phosphate(2-) | intracellular | 2.7.1.11 | CTHE_RS01815 or pfkA or CTHE_RS10145 | -
ITP:D-Tagatose 6-phosphate 1-phosphotransferase | 2 H(+) + D-tagatose 1,6-bisphosphate + IDP ⇌ ITP(3-) + D-tagatofuranose 6-phosphate(2-) | intracellular | 2.7.1.11 | CTHE_RS01815 or pfkA or CTHE_RS10145 | -
ATP:alpha-D-glucose 6-phosphotransferase | H(+) + alpha-D-glucose 6-phosphate(2-) + ADP ⇌ ATP + alpha-D-glucose | intracellular | 2.7.1.1, 2.7.1.2 | CTHE_RS15325 | -
alpha-D-Glucose 6-phosphate phosphohydrolase | H2O + alpha-D-glucose 6-phosphate(2-) ⇌ phosphate + alpha-D-glucose | intracellular | 3.1.3.9 | CTHE_RS15325 | -
UDP-glucose 4-epimerase | UDP-D-glucose(2-) ⇌ UDP-alpha-D-galactose | intracellular | 5.1.3.2 | galE or MetaCyc_GIW8_189_MONOMER | -
UDP-D-galactopyranose furanomutase | UDP-alpha-D-galactose ⇌ UDP-alpha-D-galactofuranose | intracellular | 5.4.99.9 | - | -
N-acetyl-D-galactosamine 6-phosphate amidohydrolase | H2O + N-acetyl-D-galactosamine 6-phosphate ⇌ acetate + D-galactosamine 6-phosphate | intracellular | 3.5.1.25 | MetaCyc_GIW8_2259_MONOMER | -

Genes: CTHE_RS06570, MetaCyc_GIW8_1315_MONOMER, CTHE_RS15325, galU, MetaCyc_GIW8_2252_MONOMER, CTHE_RS10145, CTHE_RS01815, pfkA, MetaCyc_GIW8_2018_MONOMER, galE, MetaCyc_GIW8_189_MONOMER, MetaCyc_GIW8_2259_MONOMER